anhydromuropeptides recycling in Lactiplantibacillus plantarum WCFS1
Subsystem of LPL_RA8 (Devlin-Moyer/macaw), a genome-scale metabolic model of Lactiplantibacillus plantarum WCFS1. It holds 5 reactions and 5 genes.

1. N-acetylmuramic acid 6-phosphate etherase, EC 4.2.1.126
   N-acetyl-beta-muramate 6-phosphate + H2O <=> (R)-lactate + N-Acetyl-D-glucosamine 6-phosphate  (system)
   Genes: lp_3508 or lp_3523

2. N-acetylglucosamine-6-phosphate deacetylase, EC 3.5.1.25
   N-Acetyl-D-glucosamine 6-phosphate + H2O => acetate + D-Glucosamine phosphate  (system)
   Genes: lp_0562

3. phosphoglucosamine mutase, EC 5.4.2.10
   D-Glucosamine phosphate <=> D-glucosamine 1-phosphate  (system)
   Genes: lp_0820

4. glucosamine-1-phosphate acetyltransferase, EC 2.3.1.157
   acetyl-CoA + D-glucosamine 1-phosphate => CoA + N-acetyl-alpha-D-glucosamine 1-phosphate + H+  (system)
   Genes: lp_0467

5. UDP-N-acetylglucosamine pyrophosphorylase;N-acetylglucosamine-1-phosphate uridyltransferase;N-acetylglucosamine-1-phosphate uridylyltransferase, EC 2.7.7.23
   N-acetyl-alpha-D-glucosamine 1-phosphate + H+ + UTP => diphosphate + UDP-N-acetyl-alpha-D-glucosamine  (system)
   Genes: lp_0467